A KEGG organism pathway
Organism: Rhodospirillum rubrum ATCC 11170 (Prokaryotes > Bacteria > Alphaproteobacteria > Rhodospirillum) (part 1 of 8)
Projected from a reference pathway through KEGG orthologs, so not all of it need apply to this organism.

## Reaction sequence 1
(1) Acetyl-[acyl-carrier protein] + Malonyl-[acyl-carrier protein] <=> Acetoacetyl-[acp]. Acetyl-[acyl-carrier protein] + Malonyl-[acyl-carrier protein] <=> Acetoacetyl-[acp] + CO2 + Acyl-carrier protein (R04355, EC 2.3.1.179). Catalysed by 3-oxoacyl-[acyl-carrier-protein] synthase II: Rru_A0418.
(2) Acetoacetyl-[acp] <=> (3R)-3-Hydroxybutanoyl-[acyl-carrier protein]. (3R)-3-Hydroxybutanoyl-[acyl-carrier protein] + NADP+ <=> Acetoacetyl-[acp] + NADPH + H+ (R04533, EC 1.1.1.100). Catalysed by 3-oxoacyl-[acyl-carrier protein] reductase: Rru_A0416, Rru_A3017.
(3) (3R)-3-Hydroxybutanoyl-[acyl-carrier protein] <=> But-2-enoyl-[acyl-carrier protein]. (3R)-3-Hydroxybutanoyl-[acyl-carrier protein] <=> But-2-enoyl-[acyl-carrier protein] + H2O (R04428, EC 4.2.1.59). Catalysed by 3-hydroxyacyl-[acyl-carrier-protein] dehydratase: Rru_A1596.
(4) But-2-enoyl-[acyl-carrier protein] <=> Butyryl-[acp]. Butyryl-[acp] + NAD+ <=> But-2-enoyl-[acyl-carrier protein] + NADH + H+ (R04429, EC 1.3.1.9). Catalysed by enoyl-[acyl-carrier protein] reductase I: Rru_A2624, Rru_A3226; enoyl-[acyl-carrier protein] reductase II: Rru_A0744. Alternatively: Butyryl-[acp] + NADP+ <=> But-2-enoyl-[acyl-carrier protein] + NADPH + H+ (R04430, EC 1.3.1.10). Catalysed by enoyl-[acyl-carrier protein] reductase I: Rru_A2624, Rru_A3226.
(5) Butyryl-[acp] + Malonyl-[acyl-carrier protein] <=> 3-Oxohexanoyl-[acp]. Butyryl-[acp] + Malonyl-[acyl-carrier protein] <=> 3-Oxohexanoyl-[acp] + CO2 + Acyl-carrier protein (R04952, EC 2.3.1.179). Catalysed by 3-oxoacyl-[acyl-carrier-protein] synthase II: Rru_A0418.
(6) 3-Oxohexanoyl-[acp] <=> (3R)-3-Hydroxyhexanoyl-[acyl-carrier protein]. (3R)-3-Hydroxyhexanoyl-[acyl-carrier protein] + NADP+ <=> 3-Oxohexanoyl-[acp] + NADPH + H+ (R04953, EC 1.1.1.100). Catalysed by 3-oxoacyl-[acyl-carrier protein] reductase: Rru_A0416, Rru_A3017.
(7) (3R)-3-Hydroxyhexanoyl-[acyl-carrier protein] <=> trans-Hex-2-enoyl-[acp]. (3R)-3-Hydroxyhexanoyl-[acyl-carrier protein] <=> trans-Hex-2-enoyl-[acp] + H2O (R04954, EC 4.2.1.59). Catalysed by 3-hydroxyacyl-[acyl-carrier-protein] dehydratase: Rru_A1596.
(8) trans-Hex-2-enoyl-[acp] <=> Hexanoyl-[acp]. Hexanoyl-[acp] + NAD+ <=> trans-Hex-2-enoyl-[acp] + NADH + H+ (R04955, EC 1.3.1.9). Catalysed by enoyl-[acyl-carrier protein] reductase I: Rru_A2624, Rru_A3226; enoyl-[acyl-carrier protein] reductase II: Rru_A0744. Alternatively: Hexanoyl-[acp] + NADP+ <=> trans-Hex-2-enoyl-[acp] + NADPH + H+ (R04956, EC 1.3.1.10). Catalysed by enoyl-[acyl-carrier protein] reductase I: Rru_A2624, Rru_A3226.
(9) Hexanoyl-[acp] + Malonyl-[acyl-carrier protein] <=> 3-Oxooctanoyl-[acp]. Hexanoyl-[acp] + Malonyl-[acyl-carrier protein] <=> 3-Oxooctanoyl-[acp] + CO2 + Acyl-carrier protein (R04957, EC 2.3.1.179). Catalysed by 3-oxoacyl-[acyl-carrier-protein] synthase II: Rru_A0418.
(10) 3-Oxooctanoyl-[acp] <=> (3R)-3-Hydroxyoctanoyl-[acyl-carrier protein]. (3R)-3-Hydroxyoctanoyl-[acyl-carrier protein] + NADP+ <=> 3-Oxooctanoyl-[acp] + NADPH + H+ (R04536, EC 1.1.1.100). Catalysed by 3-oxoacyl-[acyl-carrier protein] reductase: Rru_A0416, Rru_A3017.
(11) (3R)-3-Hydroxyoctanoyl-[acyl-carrier protein] <=> trans-Oct-2-enoyl-[acp]. (3R)-3-Hydroxyoctanoyl-[acyl-carrier protein] <=> trans-Oct-2-enoyl-[acp] + H2O (R04537, EC 4.2.1.59). Catalysed by 3-hydroxyacyl-[acyl-carrier-protein] dehydratase: Rru_A1596.
(12) trans-Oct-2-enoyl-[acp] <=> Octanoyl-[acp]. Octanoyl-[acp] + NAD+ <=> trans-Oct-2-enoyl-[acp] + NADH + H+ (R04958, EC 1.3.1.9). Catalysed by enoyl-[acyl-carrier protein] reductase I: Rru_A2624, Rru_A3226; enoyl-[acyl-carrier protein] reductase II: Rru_A0744. Alternatively: Octanoyl-[acp] + NADP+ <=> trans-Oct-2-enoyl-[acp] + NADPH + H+ (R04959, EC 1.3.1.10). Catalysed by enoyl-[acyl-carrier protein] reductase I: Rru_A2624, Rru_A3226.
(13) Octanoyl-[acp] + Malonyl-[acyl-carrier protein] <=> 3-Oxodecanoyl-[acp]. Octanoyl-[acp] + Malonyl-[acyl-carrier protein] <=> 3-Oxodecanoyl-[acp] + CO2 + Acyl-carrier protein (R04960, EC 2.3.1.179). Catalysed by 3-oxoacyl-[acyl-carrier-protein] synthase II: Rru_A0418.
(14) 3-Oxodecanoyl-[acp] <=> (3R)-3-Hydroxydecanoyl-[acyl-carrier protein]. (3R)-3-Hydroxydecanoyl-[acyl-carrier protein] + NADP+ <=> 3-Oxodecanoyl-[acp] + NADPH (R04534, EC 1.1.1.100). Catalysed by 3-oxoacyl-[acyl-carrier protein] reductase: Rru_A0416, Rru_A3017.
(15) (3R)-3-Hydroxydecanoyl-[acyl-carrier protein] <=> trans-Dec-2-enoyl-[acp]. (3R)-3-Hydroxydecanoyl-[acyl-carrier protein] <=> trans-Dec-2-enoyl-[acp] + H2O (R04535, EC 4.2.1.59). Catalysed by 3-hydroxyacyl-[acyl-carrier-protein] dehydratase: Rru_A1596.
(16) trans-Dec-2-enoyl-[acp] <=> Decanoyl-[acp]. Decanoyl-[acp] + NAD+ <=> trans-Dec-2-enoyl-[acp] + NADH + H+ (R04961, EC 1.3.1.9). Catalysed by enoyl-[acyl-carrier protein] reductase I: Rru_A2624, Rru_A3226; enoyl-[acyl-carrier protein] reductase II: Rru_A0744. Alternatively: Decanoyl-[acp] + NADP+ <=> trans-Dec-2-enoyl-[acp] + NADPH + H+ (R04962, EC 1.3.1.10). Catalysed by enoyl-[acyl-carrier protein] reductase I: Rru_A2624, Rru_A3226.
(17) Decanoyl-[acp] + Malonyl-[acyl-carrier protein] <=> 3-Oxododecanoyl-[acp]. Decanoyl-[acp] + Malonyl-[acyl-carrier protein] <=> 3-Oxododecanoyl-[acp] + CO2 + Acyl-carrier protein (R04963, EC 2.3.1.179). Catalysed by 3-oxoacyl-[acyl-carrier-protein] synthase II: Rru_A0418.
(18) 3-Oxododecanoyl-[acp] <=> (3R)-3-Hydroxydodecanoyl-[acyl-carrier protein]. (3R)-3-Hydroxydodecanoyl-[acyl-carrier protein] + NADP+ <=> 3-Oxododecanoyl-[acp] + NADPH + H+ (R04964, EC 1.1.1.100). Catalysed by 3-oxoacyl-[acyl-carrier protein] reductase: Rru_A0416, Rru_A3017.
(19) (3R)-3-Hydroxydodecanoyl-[acyl-carrier protein] <=> trans-Dodec-2-enoyl-[acp]. (3R)-3-Hydroxydodecanoyl-[acyl-carrier protein] <=> trans-Dodec-2-enoyl-[acp] + H2O (R04965, EC 4.2.1.59). Catalysed by 3-hydroxyacyl-[acyl-carrier-protein] dehydratase: Rru_A1596.
(20) trans-Dodec-2-enoyl-[acp] <=> Dodecanoyl-[acyl-carrier protein]. Dodecanoyl-[acyl-carrier protein] + NAD+ <=> trans-Dodec-2-enoyl-[acp] + NADH + H+ (R04724, EC 1.3.1.9). Catalysed by enoyl-[acyl-carrier protein] reductase I: Rru_A2624, Rru_A3226; enoyl-[acyl-carrier protein] reductase II: Rru_A0744. Alternatively: Dodecanoyl-[acyl-carrier protein] + NADP+ <=> trans-Dodec-2-enoyl-[acp] + NADPH + H+ (R04725, EC 1.3.1.10). Catalysed by enoyl-[acyl-carrier protein] reductase I: Rru_A2624, Rru_A3226.
(21) Dodecanoyl-[acyl-carrier protein] + Malonyl-[acyl-carrier protein] <=> 3-Oxotetradecanoyl-[acp]. Dodecanoyl-[acyl-carrier protein] + Malonyl-[acyl-carrier protein] <=> 3-Oxotetradecanoyl-[acp] + CO2 + Acyl-carrier protein (R04726, EC 2.3.1.179). Catalysed by 3-oxoacyl-[acyl-carrier-protein] synthase II: Rru_A0418.
(22) 3-Oxotetradecanoyl-[acp] <=> (3R)-3-Hydroxytetradecanoyl-[acyl-carrier protein]. (3R)-3-Hydroxytetradecanoyl-[acyl-carrier protein] + NADP+ <=> 3-Oxotetradecanoyl-[acp] + NADPH + H+ (R04566, EC 1.1.1.100). Catalysed by 3-oxoacyl-[acyl-carrier protein] reductase: Rru_A0416, Rru_A3017.
(23) (3R)-3-Hydroxytetradecanoyl-[acyl-carrier protein] <=> trans-Tetradec-2-enoyl-[acp]. (3R)-3-Hydroxytetradecanoyl-[acyl-carrier protein] <=> trans-Tetradec-2-enoyl-[acp] + H2O (R04568, EC 4.2.1.59). Catalysed by 3-hydroxyacyl-[acyl-carrier-protein] dehydratase: Rru_A1596.
(24) trans-Tetradec-2-enoyl-[acp] <=> Tetradecanoyl-[acp]. Tetradecanoyl-[acp] + NAD+ <=> trans-Tetradec-2-enoyl-[acp] + NADH + H+ (R04966, EC 1.3.1.9). Catalysed by enoyl-[acyl-carrier protein] reductase I: Rru_A2624, Rru_A3226; enoyl-[acyl-carrier protein] reductase II: Rru_A0744. Alternatively: Tetradecanoyl-[acp] + NADP+ <=> trans-Tetradec-2-enoyl-[acp] + NADPH + H+ (R04967, EC 1.3.1.10). Catalysed by enoyl-[acyl-carrier protein] reductase I: Rru_A2624, Rru_A3226.
(25) Tetradecanoyl-[acp] + Malonyl-[acyl-carrier protein] <=> 3-Oxohexadecanoyl-[acp]. Tetradecanoyl-[acp] + Malonyl-[acyl-carrier protein] <=> 3-Oxohexadecanoyl-[acp] + CO2 + Acyl-carrier protein (R04968, EC 2.3.1.179). Catalysed by 3-oxoacyl-[acyl-carrier-protein] synthase II: Rru_A0418.
(26) 3-Oxohexadecanoyl-[acp] <=> (3R)-3-Hydroxypalmitoyl-[acyl-carrier protein]. (3R)-3-Hydroxypalmitoyl-[acyl-carrier protein] + NADP+ <=> 3-Oxohexadecanoyl-[acp] + NADPH + H+ (R04543, EC 1.1.1.100). Catalysed by 3-oxoacyl-[acyl-carrier protein] reductase: Rru_A0416, Rru_A3017.
(27) (3R)-3-Hydroxypalmitoyl-[acyl-carrier protein] <=> trans-Hexadec-2-enoyl-[acp]. (3R)-3-Hydroxypalmitoyl-[acyl-carrier protein] <=> trans-Hexadec-2-enoyl-[acp] + H2O (R04544, EC 4.2.1.59). Catalysed by 3-hydroxyacyl-[acyl-carrier-protein] dehydratase: Rru_A1596.
(28) trans-Hexadec-2-enoyl-[acp] <=> Hexadecanoyl-[acp]. Hexadecanoyl-[acp] + NAD+ <=> trans-Hexadec-2-enoyl-[acp] + NADH + H+ (R04969, EC 1.3.1.9). Catalysed by enoyl-[acyl-carrier protein] reductase I: Rru_A2624, Rru_A3226; enoyl-[acyl-carrier protein] reductase II: Rru_A0744. Alternatively: Hexadecanoyl-[acp] + NADP+ <=> trans-Hexadec-2-enoyl-[acp] + NADPH + H+ (R04970, EC 1.3.1.10). Catalysed by enoyl-[acyl-carrier protein] reductase I: Rru_A2624, Rru_A3226.

## Reaction sequence 2
(1) Acetyl-CoA + Oxaloacetate <=> Citrate. Citrate + CoA <=> Acetyl-CoA + H2O + Oxaloacetate (R00351, EC 2.3.3.1, 2.3.3.5). Catalysed by citrate synthase: Rru_A1600; 2-methylcitrate synthase: Rru_A2319.
(2) Citrate <=> Isocitrate. Citrate <=> cis-Aconitate + H2O (R01325, EC 4.2.1.3). Catalysed by aconitate hydratase A / 2-methylisocitrate dehydratase: Rru_A3511. Then: Isocitrate <=> cis-Aconitate + H2O (R01900, EC 4.2.1.3). Catalysed by aconitate hydratase A / 2-methylisocitrate dehydratase: Rru_A3511. Alternatively: Citrate <=> Isocitrate (R01324, EC 4.2.1.3). Catalysed by aconitate hydratase A / 2-methylisocitrate dehydratase: Rru_A3511.
(3) Isocitrate <=> 2-Oxoglutarate. Isocitrate + NADP+ <=> Oxalosuccinate + NADPH + H+ (R01899, EC 1.1.1.42). Catalysed by isocitrate dehydrogenase: Rru_A0356. Then: Oxalosuccinate <=> 2-Oxoglutarate + CO2 (R00268, EC 1.1.1.42). Catalysed by isocitrate dehydrogenase: Rru_A0356. Alternatively: Isocitrate + NADP+ <=> 2-Oxoglutarate + CO2 + NADPH + H+ (R00267, EC 1.1.1.42). Catalysed by isocitrate dehydrogenase: Rru_A0356.
(4) 2-Oxoglutarate + Enzyme N6-(lipoyl)lysine => [Dihydrolipoyllysine-residue succinyltransferase] S-succinyldihydrolipoyllysine. 2-Oxoglutarate + Thiamin diphosphate <=> 3-Carboxy-1-hydroxypropyl-ThPP + CO2 (R00621, EC 1.2.4.2). Catalysed by 2-oxoglutarate dehydrogenase E1 component: Rru_A1213. Then: 3-Carboxy-1-hydroxypropyl-ThPP + Enzyme N6-(lipoyl)lysine <=> [Dihydrolipoyllysine-residue succinyltransferase] S-succinyldihydrolipoyllysine + Thiamin diphosphate (R03316, EC 1.2.4.2). Catalysed by 2-oxoglutarate dehydrogenase E1 component: Rru_A1213. Alternatively: 2-Oxoglutarate + Enzyme N6-(lipoyl)lysine <=> [Dihydrolipoyllysine-residue succinyltransferase] S-succinyldihydrolipoyllysine + CO2 (R01700, EC 1.2.4.2). Catalysed by 2-oxoglutarate dehydrogenase E1 component: Rru_A1213.
(5) [Dihydrolipoyllysine-residue succinyltransferase] S-succinyldihydrolipoyllysine => Succinyl-CoA + Enzyme N6-(dihydrolipoyl)lysine. Succinyl-CoA + Enzyme N6-(dihydrolipoyl)lysine <=> CoA + [Dihydrolipoyllysine-residue succinyltransferase] S-succinyldihydrolipoyllysine (R02570, EC 2.3.1.61). Catalysed by 2-oxoglutarate dehydrogenase E2 component (dihydrolipoamide succinyltransferase): Rru_A1214.
(6) Enzyme N6-(dihydrolipoyl)lysine <=> Enzyme N6-(lipoyl)lysine. Enzyme N6-(dihydrolipoyl)lysine + NAD+ <=> Enzyme N6-(lipoyl)lysine + NADH + H+ (R07618, EC 1.8.1.4). Catalysed by dihydrolipoyl dehydrogenase: Rru_A1215, Rru_A1878.
  Alternative to steps 4-5: 2-Oxoglutarate <=> Succinyl-CoA. 2 Reduced ferredoxin + Succinyl-CoA + CO2 + 2 H+ <=> 2 Oxidized ferredoxin + 2-Oxoglutarate + CoA (R01197, EC 1.2.7.11, 1.2.7.3). Catalysed by 2-oxoglutarate/2-oxoacid ferredoxin oxidoreductase subunit alpha: Rru_A2721; 2-oxoglutarate/2-oxoacid ferredoxin oxidoreductase subunit beta: Rru_A2722.
(7) Succinyl-CoA <=> Succinate. ATP + Succinate + CoA <=> ADP + Orthophosphate + Succinyl-CoA (R00405, EC 6.2.1.5). Catalysed by succinyl-CoA synthetase alpha subunit: Rru_A1212; succinyl-CoA synthetase beta subunit: Rru_A1211. Alternatively: Succinyl-CoA + Acetate <=> Acetyl-CoA + Succinate (R10343, EC 2.8.3.18). Catalysed by succinyl-CoA:acetate CoA-transferase: Rru_A1927.
(8) Succinate <=> Fumarate. Quinone + Succinate <=> Hydroquinone + Fumarate (R02164, EC 1.3.5.1). Catalysed by succinate dehydrogenase flavoprotein subunit: Rru_A1204; succinate dehydrogenase iron-sulfur subunit: Rru_A1205; succinate dehydrogenase cytochrome b subunit: Rru_A1202; succinate dehydrogenase membrane anchor subunit: Rru_A1203.
(9) Fumarate <=> (S)-Malate. (S)-Malate <=> Fumarate + H2O (R01082, EC 4.2.1.2). Catalysed by fumarate hydratase, class I: Rru_A2206; fumarate hydratase, class II: Rru_A2129.
(10) (S)-Malate <=> Oxaloacetate. (S)-Malate + NAD+ <=> Oxaloacetate + NADH + H+ (R00342, EC 1.1.1.37). Catalysed by malate dehydrogenase: Rru_A1210.

## Reaction sequence 3
(1) CO2 + D-Ribulose 1,5-bisphosphate <=> 3-Phospho-D-glycerate. D-Ribulose 1,5-bisphosphate + CO2 + H2O <=> 2 3-Phospho-D-glycerate (R00024, EC 4.1.1.39). Catalysed by ribulose-bisphosphate carboxylase large chain: Rru_A2400.
(2) 3-Phospho-D-glycerate <=> 3-Phospho-D-glyceroyl phosphate. ATP + 3-Phospho-D-glycerate <=> ADP + 3-Phospho-D-glyceroyl phosphate (R01512, EC 2.7.2.3). Catalysed by phosphoglycerate kinase: Rru_A0221.
(3) 3-Phospho-D-glyceroyl phosphate <=> D-Glyceraldehyde 3-phosphate. D-Glyceraldehyde 3-phosphate + Orthophosphate + NAD+ <=> 3-Phospho-D-glyceroyl phosphate + NADH + H+ (R01061, EC 1.2.1.12). Catalysed by glyceraldehyde 3-phosphate dehydrogenase (phosphorylating): Rru_A0222.
(4) D-Glyceraldehyde 3-phosphate <=> Glycerone phosphate (R01015, EC 5.3.1.1). Catalysed by triosephosphate isomerase (TIM): Rru_A1889.
(5) D-Glyceraldehyde 3-phosphate + Glycerone phosphate <=> D-Fructose 1,6-bisphosphate. D-Fructose 1,6-bisphosphate <=> Glycerone phosphate + D-Glyceraldehyde 3-phosphate (R01068, EC 4.1.2.13). Catalysed by fructose-bisphosphate aldolase, class II: Rru_A0596; fructose-bisphosphate aldolase, class I: Rru_A1345, Rru_A2509.
(6) D-Fructose 1,6-bisphosphate <=> D-Fructose 6-phosphate. D-Fructose 1,6-bisphosphate + H2O <=> D-Fructose 6-phosphate + Orthophosphate (R00762, EC 3.1.3.11). Catalysed by fructose-1,6-bisphosphatase I / sedoheptulose-1,7-bisphosphatase: Rru_A2403; fructose-1,6-bisphosphatase II / sedoheptulose-1,7-bisphosphatase: Rru_A2409.
(7) D-Fructose 6-phosphate + D-Glyceraldehyde 3-phosphate <=> D-Erythrose 4-phosphate + D-Xylulose 5-phosphate (R01067, EC 2.2.1.1). Catalysed by transketolase: Rru_A0595, Rru_A2405.
(8) D-Erythrose 4-phosphate + Glycerone phosphate <=> Sedoheptulose 1,7-bisphosphate. Sedoheptulose 1,7-bisphosphate <=> Glycerone phosphate + D-Erythrose 4-phosphate (R01829, EC 4.1.2.13). Catalysed by fructose-bisphosphate aldolase, class II: Rru_A0596; fructose-bisphosphate aldolase, class I: Rru_A1345, Rru_A2509.
(9) From the product of step 7: D-Erythrose 4-phosphate + D-Fructose 6-phosphate <=> Sedoheptulose 7-phosphate + D-Glyceraldehyde 3-phosphate. Sedoheptulose 7-phosphate + D-Glyceraldehyde 3-phosphate <=> D-Erythrose 4-phosphate + D-Fructose 6-phosphate (R08575, EC 2.2.1.2). Catalysed by transaldolase: Rru_A1357.
(10) From the product of step 8: Sedoheptulose 1,7-bisphosphate <=> Sedoheptulose 7-phosphate. Sedoheptulose 1,7-bisphosphate + H2O <=> Sedoheptulose 7-phosphate + Orthophosphate (R01845, EC 3.1.3.11, 3.1.3.37). Catalysed by fructose-1,6-bisphosphatase I / sedoheptulose-1,7-bisphosphatase: Rru_A2403; fructose-1,6-bisphosphatase II / sedoheptulose-1,7-bisphosphatase: Rru_A2409.
(11) Sedoheptulose 7-phosphate + D-Glyceraldehyde 3-phosphate <=> D-Ribose 5-phosphate + D-Xylulose 5-phosphate (R01641, EC 2.2.1.1). Catalysed by transketolase: Rru_A0595, Rru_A2405.
(12) D-Ribose 5-phosphate <=> D-Ribulose 5-phosphate (R01056, EC 5.3.1.6). Catalysed by ribose 5-phosphate isomerase B: Rru_A1334, Rru_A1359, Rru_A1828.
(13) From the product of step 11: D-Xylulose 5-phosphate <=> D-Ribulose 5-phosphate. D-Ribulose 5-phosphate <=> D-Xylulose 5-phosphate (R01529, EC 5.1.3.1). Catalysed by ribulose-phosphate 3-epimerase: Rru_A2402.
(14) D-Ribulose 5-phosphate <=> D-Ribulose 1,5-bisphosphate. ATP + D-Ribulose 5-phosphate <=> ADP + D-Ribulose 1,5-bisphosphate (R01523, EC 2.7.1.19). Catalysed by phosphoribulokinase: Rru_A2404.

## Reaction sequence 4
(1) Pyruvate <=> (S)-2-Acetolactate. (S)-2-Acetolactate + CO2 <=> 2 Pyruvate (R00226, EC 2.2.1.6). Catalysed by acetolactate synthase I/II/III large subunit: Rru_A0284, Rru_A0467; acetolactate synthase I/III small subunit: Rru_A0468.
(2) (S)-2-Acetolactate <=> 3-Hydroxy-3-methyl-2-oxobutanoic acid (R05071, EC 1.1.1.86). Catalysed by ketol-acid reductoisomerase: Rru_A0469.
(3) 3-Hydroxy-3-methyl-2-oxobutanoic acid => (R)-2,3-Dihydroxy-3-methylbutanoate. (R)-2,3-Dihydroxy-3-methylbutanoate + NADP+ <=> 3-Hydroxy-3-methyl-2-oxobutanoic acid + NADPH + H+ (R04440, EC 1.1.1.86). Catalysed by ketol-acid reductoisomerase: Rru_A0469.
  Alternative to steps 2-3: (S)-2-Acetolactate => (R)-2,3-Dihydroxy-3-methylbutanoate. (R)-2,3-Dihydroxy-3-methylbutanoate + NADP+ <=> (S)-2-Acetolactate + NADPH + H+ (R04439, EC 1.1.1.86). Catalysed by ketol-acid reductoisomerase: Rru_A0469.
(4) (R)-2,3-Dihydroxy-3-methylbutanoate <=> 3-Methyl-2-oxobutanoic acid. (R)-2,3-Dihydroxy-3-methylbutanoate <=> 3-Methyl-2-oxobutanoic acid + H2O (R04441, EC 4.2.1.9). Catalysed by dihydroxy-acid dehydratase: Rru_A1786.
(5) 3-Methyl-2-oxobutanoic acid <=> L-Valine. L-Valine + 2-Oxoglutarate <=> 3-Methyl-2-oxobutanoic acid + L-Glutamate (R01214, EC 2.6.1.42). Catalysed by branched-chain amino acid aminotransferase: Rru_A0300, Rru_A0508, Rru_A1131, Rru_A2223.
(6) New starting compound: 2-Oxobutanoate <=> (S)-2-Aceto-2-hydroxybutanoate. Pyruvate + 2-Oxobutanoate <=> (S)-2-Aceto-2-hydroxybutanoate + CO2 (R08648, EC 2.2.1.6). Catalysed by acetolactate synthase I/II/III large subunit: Rru_A0284, Rru_A0467; acetolactate synthase I/III small subunit: Rru_A0468.
(7) (S)-2-Aceto-2-hydroxybutanoate <=> (R)-3-Hydroxy-3-methyl-2-oxopentanoate (R05069, EC 1.1.1.86). Catalysed by ketol-acid reductoisomerase: Rru_A0469.
(8) (R)-3-Hydroxy-3-methyl-2-oxopentanoate => (R)-2,3-Dihydroxy-3-methylpentanoate. (R)-2,3-Dihydroxy-3-methylpentanoate + NADP+ <=> (R)-3-Hydroxy-3-methyl-2-oxopentanoate + NADPH + H+ (R05068, EC 1.1.1.86). Catalysed by ketol-acid reductoisomerase: Rru_A0469.
(9) (R)-2,3-Dihydroxy-3-methylpentanoate <=> (S)-3-Methyl-2-oxopentanoic acid. (R)-2,3-Dihydroxy-3-methylpentanoate <=> (S)-3-Methyl-2-oxopentanoic acid + H2O (R05070, EC 4.2.1.9). Catalysed by dihydroxy-acid dehydratase: Rru_A1786.
(10) (S)-3-Methyl-2-oxopentanoic acid <=> L-Isoleucine. L-Isoleucine + 2-Oxoglutarate <=> (S)-3-Methyl-2-oxopentanoic acid + L-Glutamate (R02199, EC 2.6.1.42). Catalysed by branched-chain amino acid aminotransferase: Rru_A0300, Rru_A0508, Rru_A1131, Rru_A2223.

## Reaction sequence 5
(1) 5-Phospho-alpha-D-ribose 1-diphosphate + L-Glutamine <=> 5-Phosphoribosylamine. 5-Phosphoribosylamine + Diphosphate + L-Glutamate <=> L-Glutamine + 5-Phospho-alpha-D-ribose 1-diphosphate + H2O (R01072, EC 2.4.2.14). Catalysed by amidophosphoribosyltransferase: Rru_A0404.
(2) 5-Phosphoribosylamine <=> 5'-Phosphoribosylglycinamide. ATP + 5-Phosphoribosylamine + Glycine <=> ADP + Orthophosphate + 5'-Phosphoribosylglycinamide (R04144, EC 6.3.4.13). Catalysed by phosphoribosylamine---glycine ligase: Rru_A0646.
(3) 5'-Phosphoribosylglycinamide <=> 5'-Phosphoribosyl-N-formylglycinamide. 10-Formyltetrahydrofolate + 5'-Phosphoribosylglycinamide <=> Tetrahydrofolate + 5'-Phosphoribosyl-N-formylglycinamide (R04325, EC 2.1.2.2). Catalysed by phosphoribosylglycinamide formyltransferase 1: Rru_A2168.
(4) 5'-Phosphoribosyl-N-formylglycinamide <=> 2-(Formamido)-N1-(5'-phosphoribosyl)acetamidine. ATP + 5'-Phosphoribosyl-N-formylglycinamide + L-Glutamine + H2O <=> ADP + Orthophosphate + 2-(Formamido)-N1-(5'-phosphoribosyl)acetamidine + L-Glutamate (R04463, EC 6.3.5.3). Catalysed by phosphoribosylformylglycinamidine synthase subunit PurS: Rru_A0710; phosphoribosylformylglycinamidine synthase subunit PurQ / glutaminase: Rru_A0709; phosphoribosylformylglycinamidine synthase subunit PurL: Rru_A0708.
(5) 2-(Formamido)-N1-(5'-phosphoribosyl)acetamidine <=> Aminoimidazole ribotide. ATP + 2-(Formamido)-N1-(5'-phosphoribosyl)acetamidine <=> ADP + Orthophosphate + Aminoimidazole ribotide (R04208, EC 6.3.3.1). Catalysed by phosphoribosylformylglycinamidine cyclo-ligase: Rru_A2167.
(6) Aminoimidazole ribotide <=> 5-Carboxyamino-1-(5-phospho-D-ribosyl)imidazole. ATP + Aminoimidazole ribotide + HCO3- <=> ADP + Orthophosphate + 5-Carboxyamino-1-(5-phospho-D-ribosyl)imidazole (R07404, EC 6.3.4.18). Catalysed by 5-(carboxyamino)imidazole ribonucleotide synthase: Rru_A1051.
(7) 5-Carboxyamino-1-(5-phospho-D-ribosyl)imidazole <=> 1-(5-Phospho-D-ribosyl)-5-amino-4-imidazolecarboxylate (R07405, EC 5.4.99.18). Catalysed by 5-(carboxyamino)imidazole ribonucleotide mutase: Rru_A1050.
(8) 1-(5-Phospho-D-ribosyl)-5-amino-4-imidazolecarboxylate <=> 1-(5'-Phosphoribosyl)-5-amino-4-(N-succinocarboxamide)-imidazole. ATP + 1-(5-Phospho-D-ribosyl)-5-amino-4-imidazolecarboxylate + L-Aspartate <=> ADP + Orthophosphate + 1-(5'-Phosphoribosyl)-5-amino-4-(N-succinocarboxamide)-imidazole (R04591, EC 6.3.2.6). Catalysed by phosphoribosylaminoimidazole-succinocarboxamide synthase: Rru_A0711.
(9) 1-(5'-Phosphoribosyl)-5-amino-4-(N-succinocarboxamide)-imidazole <=> 1-(5'-Phosphoribosyl)-5-amino-4-imidazolecarboxamide. 1-(5'-Phosphoribosyl)-5-amino-4-(N-succinocarboxamide)-imidazole <=> Fumarate + 1-(5'-Phosphoribosyl)-5-amino-4-imidazolecarboxamide (R04559, EC 4.3.2.2). Catalysed by adenylosuccinate lyase: Rru_A0716, Rru_A1963.
(10) 1-(5'-Phosphoribosyl)-5-amino-4-imidazolecarboxamide <=> 1-(5'-Phosphoribosyl)-5-formamido-4-imidazolecarboxamide. 10-Formyltetrahydrofolate + 1-(5'-Phosphoribosyl)-5-amino-4-imidazolecarboxamide <=> Tetrahydrofolate + 1-(5'-Phosphoribosyl)-5-formamido-4-imidazolecarboxamide (R04560, EC 2.1.2.3). Catalysed by phosphoribosylaminoimidazolecarboxamide formyltransferase / IMP cyclohydrolase: Rru_A3655.
(11) 1-(5'-Phosphoribosyl)-5-formamido-4-imidazolecarboxamide <=> IMP. IMP + H2O <=> 1-(5'-Phosphoribosyl)-5-formamido-4-imidazolecarboxamide (R01127, EC 3.5.4.10). Catalysed by phosphoribosylaminoimidazolecarboxamide formyltransferase / IMP cyclohydrolase: Rru_A3655.

## Reaction sequence 6
(1) 5-Phospho-alpha-D-ribose 1-diphosphate <=> 1-(5-Phospho-D-ribosyl)-ATP. 1-(5-Phospho-D-ribosyl)-ATP + Diphosphate <=> ATP + 5-Phospho-alpha-D-ribose 1-diphosphate (R01071, EC 2.4.2.17). Catalysed by ATP phosphoribosyltransferase: Rru_A2772; ATP phosphoribosyltransferase regulatory subunit: Rru_A1105.
(2) 1-(5-Phospho-D-ribosyl)-ATP <=> Phosphoribosyl-AMP. 1-(5-Phospho-D-ribosyl)-ATP + H2O <=> Phosphoribosyl-AMP + Diphosphate (R04035, EC 3.6.1.31). Catalysed by phosphoribosyl-ATP pyrophosphohydrolase: Rru_A3593.
(3) Phosphoribosyl-AMP <=> 5-(5-Phospho-D-ribosylaminoformimino)-1-(5-phosphoribosyl)-imidazole-4-carboxamide. Phosphoribosyl-AMP + H2O <=> 5-(5-Phospho-D-ribosylaminoformimino)-1-(5-phosphoribosyl)-imidazole-4-carboxamide (R04037, EC 3.5.4.19). Catalysed by phosphoribosyl-AMP cyclohydrolase: Rru_A1612.
(4) 5-(5-Phospho-D-ribosylaminoformimino)-1-(5-phosphoribosyl)-imidazole-4-carboxamide <=> N-(5'-Phospho-D-1'-ribulosylformimino)-5-amino-1-(5''-phospho-D-ribosyl)-4-imidazolecarboxamide (R04640, EC 5.3.1.16). Catalysed by phosphoribosylformimino-5-aminoimidazole carboxamide ribotide isomerase: Rru_A3595.
(5) N-(5'-Phospho-D-1'-ribulosylformimino)-5-amino-1-(5''-phospho-D-ribosyl)-4-imidazolecarboxamide <=> D-erythro-1-(Imidazol-4-yl)glycerol 3-phosphate. N-(5'-Phospho-D-1'-ribulosylformimino)-5-amino-1-(5''-phospho-D-ribosyl)-4-imidazolecarboxamide + L-Glutamine <=> D-erythro-1-(Imidazol-4-yl)glycerol 3-phosphate + 1-(5'-Phosphoribosyl)-5-amino-4-imidazolecarboxamide + L-Glutamate (R04558, EC 4.3.2.10). Catalysed by imidazole glycerol-phosphate synthase subunit HisF: Rru_A3594; imidazole glycerol-phosphate synthase subunit HisH: Rru_A3596.
(6) D-erythro-1-(Imidazol-4-yl)glycerol 3-phosphate <=> 3-(Imidazol-4-yl)-2-oxopropyl phosphate. D-erythro-1-(Imidazol-4-yl)glycerol 3-phosphate <=> 3-(Imidazol-4-yl)-2-oxopropyl phosphate + H2O (R03457, EC 4.2.1.19). Catalysed by imidazoleglycerol-phosphate dehydratase: Rru_A3597.
(7) 3-(Imidazol-4-yl)-2-oxopropyl phosphate <=> L-Histidinol phosphate. L-Histidinol phosphate + 2-Oxoglutarate <=> 3-(Imidazol-4-yl)-2-oxopropyl phosphate + L-Glutamate (R03243, EC 2.6.1.9). Catalysed by histidinol-phosphate aminotransferase: Rru_A3264.
(8) L-Histidinol phosphate <=> L-Histidinol. L-Histidinol phosphate + H2O <=> L-Histidinol + Orthophosphate (R03013, EC 3.1.3.15). Catalysed by histidinol-phosphatase: Rru_A3165.
(9) L-Histidinol <=> L-Histidinal. L-Histidinol + NAD+ <=> L-Histidinal + NADH + H+ (R03012, EC 1.1.1.23). Catalysed by histidinol dehydrogenase: Rru_A2771.
(10) L-Histidinal <=> L-Histidine. L-Histidinal + H2O + NAD+ <=> L-Histidine + NADH + H+ (R01163, EC 1.1.1.23). Catalysed by histidinol dehydrogenase: Rru_A2771.

## Reaction sequence 7
(1) alpha-D-Glucose <=> alpha-D-Glucose 6-phosphate. ATP + alpha-D-Glucose <=> ADP + alpha-D-Glucose 6-phosphate (R01786, EC 2.7.1.2). Catalysed by glucokinase: Rru_A2486.
(2) alpha-D-Glucose 6-phosphate <=> D-Fructose 6-phosphate (R13199, EC 5.3.1.9). Catalysed by glucose-6-phosphate isomerase: Rru_A2947.
(3) D-Fructose 6-phosphate <=> D-Fructose 1,6-bisphosphate. ATP + D-Fructose 6-phosphate <=> ADP + D-Fructose 1,6-bisphosphate (R00756, EC 2.7.1.11). Catalysed by ATP-dependent phosphofructokinase / diphosphate-dependent phosphofructokinase: Rru_A1047, Rru_A3407.
(4) D-Fructose 1,6-bisphosphate <=> Glycerone phosphate + D-Glyceraldehyde 3-phosphate. Reaction R01068 (Rru_A0596, Rru_A1345, Rru_A2509), as in step 5 of reaction sequence 3.
(5) Glycerone phosphate <=> D-Glyceraldehyde 3-phosphate. Reaction R01015 (Rru_A1889), as in step 4 of reaction sequence 3.
(6) D-Glyceraldehyde 3-phosphate <=> 3-Phospho-D-glyceroyl phosphate. Reaction R01061 (Rru_A0222), as in step 3 of reaction sequence 3.
(7) 3-Phospho-D-glyceroyl phosphate <=> 3-Phospho-D-glycerate. Reaction R01512 (Rru_A0221), as in step 2 of reaction sequence 3.
(8) 3-Phospho-D-glycerate <=> 2-Phospho-D-glycerate. 2-Phospho-D-glycerate <=> 3-Phospho-D-glycerate (R01518, EC 5.4.2.12). Catalysed by 2,3-bisphosphoglycerate-independent phosphoglycerate mutase: Rru_A1234.
(9) 2-Phospho-D-glycerate <=> Phosphoenolpyruvate. 2-Phospho-D-glycerate <=> Phosphoenolpyruvate + H2O (R00658, EC 4.2.1.11). Catalysed by enolase 1/2/3: Rru_A1885.
(10) Phosphoenolpyruvate <=> Pyruvate. ATP + Pyruvate <=> ADP + Phosphoenolpyruvate (R00200, EC 2.7.1.40). Catalysed by pyruvate kinase: Rru_A2465.

## Reaction sequence 8
(1) L-Aspartate <=> 4-Phospho-L-aspartate. ATP + L-Aspartate <=> ADP + 4-Phospho-L-aspartate (R00480, EC 2.7.2.4). Catalysed by aspartate kinase: Rru_A0743.
(2) 4-Phospho-L-aspartate <=> L-Aspartate 4-semialdehyde. L-Aspartate 4-semialdehyde + Orthophosphate + NADP+ <=> 4-Phospho-L-aspartate + NADPH + H+ (R02291, EC 1.2.1.11). Catalysed by aspartate-semialdehyde dehydrogenase: Rru_A1196.
(3) L-Aspartate 4-semialdehyde <=> (2S,4S)-4-Hydroxy-2,3,4,5-tetrahydrodipicolinate. L-Aspartate 4-semialdehyde + Pyruvate <=> (2S,4S)-4-Hydroxy-2,3,4,5-tetrahydrodipicolinate + H2O (R10147, EC 4.3.3.7). Catalysed by 4-hydroxy-tetrahydrodipicolinate synthase: Rru_A1865, Rru_A3342.
(4) (2S,4S)-4-Hydroxy-2,3,4,5-tetrahydrodipicolinate <=> 2,3,4,5-Tetrahydrodipicolinate. 2,3,4,5-Tetrahydrodipicolinate + NAD+ + H2O <=> (2S,4S)-4-Hydroxy-2,3,4,5-tetrahydrodipicolinate + NADH + H+ (R04198, EC 1.17.1.8). Catalysed by 4-hydroxy-tetrahydrodipicolinate reductase: Rru_A0154. Alternatively: 2,3,4,5-Tetrahydrodipicolinate + NADP+ + H2O <=> (2S,4S)-4-Hydroxy-2,3,4,5-tetrahydrodipicolinate + NADPH + H+ (R04199, EC 1.17.1.8). Catalysed by 4-hydroxy-tetrahydrodipicolinate reductase: Rru_A0154.

The pathway described above: Metabolic pathways - Rhodospirillum rubrum ATCC 11170
KEGG pathway rru01100
Class: Pathway map
